One subsystem of purine metabolism (elixir2026-project22/automatic_layout_following_our_rules), a genome-scale metabolic model of an organism or community that the file does not name: 3 reactions.

reaction | equation | compartment | EC | gene rule | PMID
BS353783 | ATP + guanosine <-> GMP + ADP | default | 2.7.1.113, 2.7.1.145, 2.7.1.21, 2.7.1.73, 2.7.1.76 | - | -
BR47726 | 2'-deoxyguanosine + ATP <-> ADP + dGMP | default | 2.7.1.113, 2.7.1.145, 2.7.1.21, 2.7.1.73, 2.7.1.74, 2.7.1.76 | - | -
BR47800 | ATP + Inosine <-> IMP + ADP | default | 2.7.1.145, 2.7.1.20, 2.7.1.73, 2.7.1.76, 2.7.1.77 | - | -

Subsystem: EC 2.7.1.73 inosine kinase